Pathway: Metabolic pathways - Cajanus cajan (pigeon pea) (part 1 of 13)
KEGG pathway ccaj01100
Organism: Cajanus cajan (pigeon pea) (Eukaryotes > Plants > Eudicots > Pea family)
Genes are placed on KEGG's reference pathway by orthology. The organism may not use every step.
Class: Pathway map

## Fatty acid biosynthesis, elongation (module M00083, complete in this genome)
1. Acetyl-[acyl-carrier protein] + Malonyl-[acyl-carrier protein] <=> Acetoacetyl-[acp]. Acetyl-[acyl-carrier protein] + Malonyl-[acyl-carrier protein] <=> Acetoacetyl-[acp] + CO2 + Acyl-carrier protein (R04355, EC 2.3.1.179). Catalysed by 3-oxoacyl-[acyl-carrier-protein] synthase II: 109792397, 109808112, 109808574, KASI (109813216), 109818473.
2. Acetoacetyl-[acp] <=> (3R)-3-Hydroxybutanoyl-[acyl-carrier protein]. (3R)-3-Hydroxybutanoyl-[acyl-carrier protein] + NADP+ <=> Acetoacetyl-[acp] + NADPH + H+ (R04533, EC 1.1.1.100). Catalysed by 3-oxoacyl-[acyl-carrier protein] reductase: 109802090, 109802822, 109803613, 109810737.
3. (3R)-3-Hydroxybutanoyl-[acyl-carrier protein] <=> But-2-enoyl-[acyl-carrier protein]. (3R)-3-Hydroxybutanoyl-[acyl-carrier protein] <=> But-2-enoyl-[acyl-carrier protein] + H2O (R04428, EC 4.2.1.59). Catalysed by 3-hydroxyacyl-[acyl-carrier-protein] dehydratase: 109804696, 109804876.
4. But-2-enoyl-[acyl-carrier protein] <=> Butyryl-[acp]. Butyryl-[acp] + NAD+ <=> But-2-enoyl-[acyl-carrier protein] + NADH + H+ (R04429, EC 1.3.1.9). Catalysed by enoyl-[acyl-carrier protein] reductase I: MOD1 (109798476), 109814288. Alternatively: Butyryl-[acp] + NADP+ <=> But-2-enoyl-[acyl-carrier protein] + NADPH + H+ (R04430, EC 1.3.1.10, 1.3.1.-). Catalysed by enoyl-[acyl-carrier protein] reductase I: MOD1, 109814288; mitochondrial enoyl-[acyl-carrier protein] reductase / trans-2-enoyl-CoA reductase: 109806424.
5. Butyryl-[acp] + Malonyl-[acyl-carrier protein] <=> 3-Oxohexanoyl-[acp]. Butyryl-[acp] + Malonyl-[acyl-carrier protein] <=> 3-Oxohexanoyl-[acp] + CO2 + Acyl-carrier protein (R04952, EC 2.3.1.179). Catalysed by 3-oxoacyl-[acyl-carrier-protein] synthase II: 109792397, 109808112, 109808574, KASI, 109818473.
6. 3-Oxohexanoyl-[acp] <=> (3R)-3-Hydroxyhexanoyl-[acyl-carrier protein]. (3R)-3-Hydroxyhexanoyl-[acyl-carrier protein] + NADP+ <=> 3-Oxohexanoyl-[acp] + NADPH + H+ (R04953, EC 1.1.1.100). Catalysed by 3-oxoacyl-[acyl-carrier protein] reductase: 109802090, 109802822, 109803613, 109810737.
7. (3R)-3-Hydroxyhexanoyl-[acyl-carrier protein] <=> trans-Hex-2-enoyl-[acp]. (3R)-3-Hydroxyhexanoyl-[acyl-carrier protein] <=> trans-Hex-2-enoyl-[acp] + H2O (R04954, EC 4.2.1.59). Catalysed by 3-hydroxyacyl-[acyl-carrier-protein] dehydratase: 109804696, 109804876.
8. trans-Hex-2-enoyl-[acp] <=> Hexanoyl-[acp]. Hexanoyl-[acp] + NAD+ <=> trans-Hex-2-enoyl-[acp] + NADH + H+ (R04955, EC 1.3.1.9). Catalysed by enoyl-[acyl-carrier protein] reductase I: MOD1, 109814288. Alternatively: Hexanoyl-[acp] + NADP+ <=> trans-Hex-2-enoyl-[acp] + NADPH + H+ (R04956, EC 1.3.1.10, 1.3.1.-). Catalysed by enoyl-[acyl-carrier protein] reductase I: MOD1, 109814288; mitochondrial enoyl-[acyl-carrier protein] reductase / trans-2-enoyl-CoA reductase: 109806424.
9. Hexanoyl-[acp] + Malonyl-[acyl-carrier protein] <=> 3-Oxooctanoyl-[acp]. Hexanoyl-[acp] + Malonyl-[acyl-carrier protein] <=> 3-Oxooctanoyl-[acp] + CO2 + Acyl-carrier protein (R04957, EC 2.3.1.179). Catalysed by 3-oxoacyl-[acyl-carrier-protein] synthase II: 109792397, 109808112, 109808574, KASI, 109818473.
10. 3-Oxooctanoyl-[acp] <=> (3R)-3-Hydroxyoctanoyl-[acyl-carrier protein]. (3R)-3-Hydroxyoctanoyl-[acyl-carrier protein] + NADP+ <=> 3-Oxooctanoyl-[acp] + NADPH + H+ (R04536, EC 1.1.1.100). Catalysed by 3-oxoacyl-[acyl-carrier protein] reductase: 109802090, 109802822, 109803613, 109810737.
11. (3R)-3-Hydroxyoctanoyl-[acyl-carrier protein] <=> trans-Oct-2-enoyl-[acp]. (3R)-3-Hydroxyoctanoyl-[acyl-carrier protein] <=> trans-Oct-2-enoyl-[acp] + H2O (R04537, EC 4.2.1.59). Catalysed by 3-hydroxyacyl-[acyl-carrier-protein] dehydratase: 109804696, 109804876.
12. trans-Oct-2-enoyl-[acp] <=> Octanoyl-[acp]. Octanoyl-[acp] + NAD+ <=> trans-Oct-2-enoyl-[acp] + NADH + H+ (R04958, EC 1.3.1.9). Catalysed by enoyl-[acyl-carrier protein] reductase I: MOD1, 109814288. Alternatively: Octanoyl-[acp] + NADP+ <=> trans-Oct-2-enoyl-[acp] + NADPH + H+ (R04959, EC 1.3.1.10, 1.3.1.-). Catalysed by enoyl-[acyl-carrier protein] reductase I: MOD1, 109814288; mitochondrial enoyl-[acyl-carrier protein] reductase / trans-2-enoyl-CoA reductase: 109806424.
13. Octanoyl-[acp] + Malonyl-[acyl-carrier protein] <=> 3-Oxodecanoyl-[acp]. Octanoyl-[acp] + Malonyl-[acyl-carrier protein] <=> 3-Oxodecanoyl-[acp] + CO2 + Acyl-carrier protein (R04960, EC 2.3.1.179). Catalysed by 3-oxoacyl-[acyl-carrier-protein] synthase II: 109792397, 109808112, 109808574, KASI, 109818473.
14. 3-Oxodecanoyl-[acp] <=> (3R)-3-Hydroxydecanoyl-[acyl-carrier protein]. (3R)-3-Hydroxydecanoyl-[acyl-carrier protein] + NADP+ <=> 3-Oxodecanoyl-[acp] + NADPH (R04534, EC 1.1.1.100). Catalysed by 3-oxoacyl-[acyl-carrier protein] reductase: 109802090, 109802822, 109803613, 109810737.
15. (3R)-3-Hydroxydecanoyl-[acyl-carrier protein] <=> trans-Dec-2-enoyl-[acp]. (3R)-3-Hydroxydecanoyl-[acyl-carrier protein] <=> trans-Dec-2-enoyl-[acp] + H2O (R04535, EC 4.2.1.59). Catalysed by 3-hydroxyacyl-[acyl-carrier-protein] dehydratase: 109804696, 109804876.
16. trans-Dec-2-enoyl-[acp] <=> Decanoyl-[acp]. Decanoyl-[acp] + NAD+ <=> trans-Dec-2-enoyl-[acp] + NADH + H+ (R04961, EC 1.3.1.9). Catalysed by enoyl-[acyl-carrier protein] reductase I: MOD1, 109814288. Alternatively: Decanoyl-[acp] + NADP+ <=> trans-Dec-2-enoyl-[acp] + NADPH + H+ (R04962, EC 1.3.1.10, 1.3.1.-). Catalysed by enoyl-[acyl-carrier protein] reductase I: MOD1, 109814288; mitochondrial enoyl-[acyl-carrier protein] reductase / trans-2-enoyl-CoA reductase: 109806424.
17. Decanoyl-[acp] + Malonyl-[acyl-carrier protein] <=> 3-Oxododecanoyl-[acp]. Decanoyl-[acp] + Malonyl-[acyl-carrier protein] <=> 3-Oxododecanoyl-[acp] + CO2 + Acyl-carrier protein (R04963, EC 2.3.1.179). Catalysed by 3-oxoacyl-[acyl-carrier-protein] synthase II: 109792397, 109808112, 109808574, KASI, 109818473.
18. 3-Oxododecanoyl-[acp] <=> (3R)-3-Hydroxydodecanoyl-[acyl-carrier protein]. (3R)-3-Hydroxydodecanoyl-[acyl-carrier protein] + NADP+ <=> 3-Oxododecanoyl-[acp] + NADPH + H+ (R04964, EC 1.1.1.100). Catalysed by 3-oxoacyl-[acyl-carrier protein] reductase: 109802090, 109802822, 109803613, 109810737.
19. (3R)-3-Hydroxydodecanoyl-[acyl-carrier protein] <=> trans-Dodec-2-enoyl-[acp]. (3R)-3-Hydroxydodecanoyl-[acyl-carrier protein] <=> trans-Dodec-2-enoyl-[acp] + H2O (R04965, EC 4.2.1.59). Catalysed by 3-hydroxyacyl-[acyl-carrier-protein] dehydratase: 109804696, 109804876.
20. trans-Dodec-2-enoyl-[acp] <=> Dodecanoyl-[acyl-carrier protein]. Dodecanoyl-[acyl-carrier protein] + NAD+ <=> trans-Dodec-2-enoyl-[acp] + NADH + H+ (R04724, EC 1.3.1.9). Catalysed by enoyl-[acyl-carrier protein] reductase I: MOD1, 109814288. Alternatively: Dodecanoyl-[acyl-carrier protein] + NADP+ <=> trans-Dodec-2-enoyl-[acp] + NADPH + H+ (R04725, EC 1.3.1.10, 1.3.1.-). Catalysed by enoyl-[acyl-carrier protein] reductase I: MOD1, 109814288; mitochondrial enoyl-[acyl-carrier protein] reductase / trans-2-enoyl-CoA reductase: 109806424.
21. Dodecanoyl-[acyl-carrier protein] + Malonyl-[acyl-carrier protein] <=> 3-Oxotetradecanoyl-[acp]. Dodecanoyl-[acyl-carrier protein] + Malonyl-[acyl-carrier protein] <=> 3-Oxotetradecanoyl-[acp] + CO2 + Acyl-carrier protein (R04726, EC 2.3.1.179). Catalysed by 3-oxoacyl-[acyl-carrier-protein] synthase II: 109792397, 109808112, 109808574, KASI, 109818473.
22. 3-Oxotetradecanoyl-[acp] <=> (3R)-3-Hydroxytetradecanoyl-[acyl-carrier protein]. (3R)-3-Hydroxytetradecanoyl-[acyl-carrier protein] + NADP+ <=> 3-Oxotetradecanoyl-[acp] + NADPH + H+ (R04566, EC 1.1.1.100). Catalysed by 3-oxoacyl-[acyl-carrier protein] reductase: 109802090, 109802822, 109803613, 109810737.
23. (3R)-3-Hydroxytetradecanoyl-[acyl-carrier protein] <=> trans-Tetradec-2-enoyl-[acp]. (3R)-3-Hydroxytetradecanoyl-[acyl-carrier protein] <=> trans-Tetradec-2-enoyl-[acp] + H2O (R04568, EC 4.2.1.59). Catalysed by 3-hydroxyacyl-[acyl-carrier-protein] dehydratase: 109804696, 109804876.
24. trans-Tetradec-2-enoyl-[acp] <=> Tetradecanoyl-[acp]. Tetradecanoyl-[acp] + NAD+ <=> trans-Tetradec-2-enoyl-[acp] + NADH + H+ (R04966, EC 1.3.1.9). Catalysed by enoyl-[acyl-carrier protein] reductase I: MOD1, 109814288. Alternatively: Tetradecanoyl-[acp] + NADP+ <=> trans-Tetradec-2-enoyl-[acp] + NADPH + H+ (R04967, EC 1.3.1.10, 1.3.1.-). Catalysed by enoyl-[acyl-carrier protein] reductase I: MOD1, 109814288; mitochondrial enoyl-[acyl-carrier protein] reductase / trans-2-enoyl-CoA reductase: 109806424.
25. Tetradecanoyl-[acp] + Malonyl-[acyl-carrier protein] <=> 3-Oxohexadecanoyl-[acp]. Tetradecanoyl-[acp] + Malonyl-[acyl-carrier protein] <=> 3-Oxohexadecanoyl-[acp] + CO2 + Acyl-carrier protein (R04968, EC 2.3.1.179). Catalysed by 3-oxoacyl-[acyl-carrier-protein] synthase II: 109792397, 109808112, 109808574, KASI, 109818473.
26. 3-Oxohexadecanoyl-[acp] <=> (3R)-3-Hydroxypalmitoyl-[acyl-carrier protein]. (3R)-3-Hydroxypalmitoyl-[acyl-carrier protein] + NADP+ <=> 3-Oxohexadecanoyl-[acp] + NADPH + H+ (R04543, EC 1.1.1.100). Catalysed by 3-oxoacyl-[acyl-carrier protein] reductase: 109802090, 109802822, 109803613, 109810737.
27. (3R)-3-Hydroxypalmitoyl-[acyl-carrier protein] <=> trans-Hexadec-2-enoyl-[acp]. (3R)-3-Hydroxypalmitoyl-[acyl-carrier protein] <=> trans-Hexadec-2-enoyl-[acp] + H2O (R04544, EC 4.2.1.59). Catalysed by 3-hydroxyacyl-[acyl-carrier-protein] dehydratase: 109804696, 109804876.
28. trans-Hexadec-2-enoyl-[acp] <=> Hexadecanoyl-[acp]. Hexadecanoyl-[acp] + NAD+ <=> trans-Hexadec-2-enoyl-[acp] + NADH + H+ (R04969, EC 1.3.1.9). Catalysed by enoyl-[acyl-carrier protein] reductase I: MOD1, 109814288. Alternatively: Hexadecanoyl-[acp] + NADP+ <=> trans-Hexadec-2-enoyl-[acp] + NADPH + H+ (R04970, EC 1.3.1.10, 1.3.1.-). Catalysed by enoyl-[acyl-carrier protein] reductase I: MOD1, 109814288; mitochondrial enoyl-[acyl-carrier protein] reductase / trans-2-enoyl-CoA reductase: 109806424.

## beta-Oxidation (module M00087, complete in this genome)
1. Palmitoyl-CoA <=> trans-Hexadec-2-enoyl-CoA. Palmitoyl-CoA + FAD <=> trans-Hexadec-2-enoyl-CoA + FADH2 (R01279, EC 1.3.3.6, 1.3.8.7). Catalysed by acyl-CoA oxidase: 109800244, 109809855, 109810587, 109813631, ACX4 (109815394), ACX2 (109816357); acyl-CoA dehydrogenase: IBR3 (109807681).
2. trans-Hexadec-2-enoyl-CoA <=> (S)-3-Hydroxyhexadecanoyl-CoA. (S)-3-Hydroxyhexadecanoyl-CoA <=> trans-Hexadec-2-enoyl-CoA + H2O (R04738, EC 4.2.1.17). Catalysed by enoyl-CoA hydratase: ECHIA (109808378); enoyl-CoA hydratase/3-hydroxyacyl-CoA dehydrogenase: AIM1 (109800067), 109807955, 109809413.
3. (S)-3-Hydroxyhexadecanoyl-CoA <=> 3-Oxopalmitoyl-CoA. (S)-3-Hydroxyhexadecanoyl-CoA + NAD+ <=> 3-Oxopalmitoyl-CoA + NADH + H+ (R04737, EC 1.1.1.211, 1.1.1.35). Catalysed by enoyl-CoA hydratase/3-hydroxyacyl-CoA dehydrogenase: AIM1, 109807955, 109809413.
4. 3-Oxopalmitoyl-CoA <=> Tetradecanoyl-CoA + Acetyl-CoA. Tetradecanoyl-CoA + Acetyl-CoA <=> CoA + 3-Oxopalmitoyl-CoA (R03991, EC 2.3.1.16). Catalysed by acetyl-CoA acyltransferase 1: 109800286, 109812354.
5. Tetradecanoyl-CoA <=> trans-Tetradec-2-enoyl-CoA. Tetradecanoyl-CoA + FAD <=> trans-Tetradec-2-enoyl-CoA + FADH2 (R03990, EC 1.3.3.6, 1.3.8.7). Catalysed by acyl-CoA oxidase: 109800244, 109809855, 109810587, 109813631, ACX4, ACX2; acyl-CoA dehydrogenase: IBR3.
6. trans-Tetradec-2-enoyl-CoA <=> (S)-3-Hydroxytetradecanoyl-CoA. (S)-3-Hydroxytetradecanoyl-CoA <=> trans-Tetradec-2-enoyl-CoA + H2O (R04740, EC 4.2.1.17). Catalysed by enoyl-CoA hydratase: ECHIA; enoyl-CoA hydratase/3-hydroxyacyl-CoA dehydrogenase: AIM1, 109807955, 109809413.
7. (S)-3-Hydroxytetradecanoyl-CoA <=> 3-Oxotetradecanoyl-CoA. (S)-3-Hydroxytetradecanoyl-CoA + NAD+ <=> 3-Oxotetradecanoyl-CoA + NADH (R04739, EC 1.1.1.211, 1.1.1.35). Catalysed by enoyl-CoA hydratase/3-hydroxyacyl-CoA dehydrogenase: AIM1, 109807955, 109809413.
8. 3-Oxotetradecanoyl-CoA <=> Lauroyl-CoA + Acetyl-CoA. Lauroyl-CoA + Acetyl-CoA <=> CoA + 3-Oxotetradecanoyl-CoA (R03858, EC 2.3.1.16). Catalysed by acetyl-CoA acyltransferase 1: 109800286, 109812354.
9. Lauroyl-CoA <=> 2-trans-Dodecenoyl-CoA. Lauroyl-CoA + FAD <=> 2-trans-Dodecenoyl-CoA + FADH2 (R03857, EC 1.3.3.6, 1.3.8.7). Catalysed by acyl-CoA oxidase: 109800244, 109809855, 109810587, 109813631, ACX4, ACX2; acyl-CoA dehydrogenase: IBR3.
10. 2-trans-Dodecenoyl-CoA <=> (S)-3-Hydroxydodecanoyl-CoA. (S)-3-Hydroxydodecanoyl-CoA <=> 2-trans-Dodecenoyl-CoA + H2O (R04170, EC 4.2.1.17). Catalysed by enoyl-CoA hydratase: ECHIA; enoyl-CoA hydratase/3-hydroxyacyl-CoA dehydrogenase: AIM1, 109807955, 109809413.
11. (S)-3-Hydroxydodecanoyl-CoA <=> 3-Oxododecanoyl-CoA. (S)-3-Hydroxydodecanoyl-CoA + NAD+ <=> 3-Oxododecanoyl-CoA + NADH + H+ (R04741, EC 1.1.1.211, 1.1.1.35). Catalysed by enoyl-CoA hydratase/3-hydroxyacyl-CoA dehydrogenase: AIM1, 109807955, 109809413.
12. 3-Oxododecanoyl-CoA <=> Decanoyl-CoA + Acetyl-CoA. Decanoyl-CoA + Acetyl-CoA <=> CoA + 3-Oxododecanoyl-CoA (R04742, EC 2.3.1.16). Catalysed by acetyl-CoA acyltransferase 1: 109800286, 109812354.
13. Decanoyl-CoA <=> trans-Dec-2-enoyl-CoA. Decanoyl-CoA + FAD <=> trans-Dec-2-enoyl-CoA + FADH2 (R04754, EC 1.3.3.6, 1.3.8.7). Catalysed by acyl-CoA oxidase: 109800244, 109809855, 109810587, 109813631, ACX4, ACX2; acyl-CoA dehydrogenase: IBR3.
14. trans-Dec-2-enoyl-CoA <=> (S)-Hydroxydecanoyl-CoA. (S)-Hydroxydecanoyl-CoA <=> trans-Dec-2-enoyl-CoA + H2O (R04744, EC 4.2.1.17). Catalysed by enoyl-CoA hydratase: ECHIA; enoyl-CoA hydratase/3-hydroxyacyl-CoA dehydrogenase: AIM1, 109807955, 109809413.
15. (S)-Hydroxydecanoyl-CoA <=> 3-Oxodecanoyl-CoA. (S)-Hydroxydecanoyl-CoA + NAD+ <=> 3-Oxodecanoyl-CoA + NADH + H+ (R04743, EC 1.1.1.211, 1.1.1.35). Catalysed by enoyl-CoA hydratase/3-hydroxyacyl-CoA dehydrogenase: AIM1, 109807955, 109809413.
16. 3-Oxodecanoyl-CoA <=> Octanoyl-CoA + Acetyl-CoA. Octanoyl-CoA + Acetyl-CoA <=> CoA + 3-Oxodecanoyl-CoA (R03778, EC 2.3.1.16). Catalysed by acetyl-CoA acyltransferase 1: 109800286, 109812354.
17. Octanoyl-CoA <=> trans-Oct-2-enoyl-CoA. Octanoyl-CoA + FAD <=> trans-Oct-2-enoyl-CoA + FADH2 (R03777, EC 1.3.3.6, 1.3.8.7). Catalysed by acyl-CoA oxidase: 109800244, 109809855, 109810587, 109813631, ACX4, ACX2; acyl-CoA dehydrogenase: IBR3.
18. trans-Oct-2-enoyl-CoA <=> (S)-3-Hydroxyoctanoyl-CoA. (S)-3-Hydroxyoctanoyl-CoA <=> trans-Oct-2-enoyl-CoA + H2O (R04746, EC 4.2.1.17). Catalysed by enoyl-CoA hydratase: ECHIA; enoyl-CoA hydratase/3-hydroxyacyl-CoA dehydrogenase: AIM1, 109807955, 109809413.
19. (S)-3-Hydroxyoctanoyl-CoA <=> 3-Oxooctanoyl-CoA. (S)-3-Hydroxyoctanoyl-CoA + NAD+ <=> 3-Oxooctanoyl-CoA + NADH + H+ (R04745, EC 1.1.1.211, 1.1.1.35). Catalysed by enoyl-CoA hydratase/3-hydroxyacyl-CoA dehydrogenase: AIM1, 109807955, 109809413.
20. 3-Oxooctanoyl-CoA <=> Hexanoyl-CoA + Acetyl-CoA. Hexanoyl-CoA + Acetyl-CoA <=> CoA + 3-Oxooctanoyl-CoA (R04747, EC 2.3.1.16). Catalysed by acetyl-CoA acyltransferase 1: 109800286, 109812354.
21. Hexanoyl-CoA <=> trans-Hex-2-enoyl-CoA. Hexanoyl-CoA + FAD <=> trans-Hex-2-enoyl-CoA + FADH2 (R04751, EC 1.3.3.6, 1.3.8.7). Catalysed by acyl-CoA oxidase: 109800244, 109809855, 109810587, 109813631, ACX4, ACX2; acyl-CoA dehydrogenase: IBR3.
22. trans-Hex-2-enoyl-CoA <=> (S)-Hydroxyhexanoyl-CoA. (S)-Hydroxyhexanoyl-CoA <=> trans-Hex-2-enoyl-CoA + H2O (R04749, EC 4.2.1.17). Catalysed by enoyl-CoA hydratase: ECHIA; enoyl-CoA hydratase/3-hydroxyacyl-CoA dehydrogenase: AIM1, 109807955, 109809413.
23. (S)-Hydroxyhexanoyl-CoA <=> 3-Oxohexanoyl-CoA. (S)-Hydroxyhexanoyl-CoA + NAD+ <=> 3-Oxohexanoyl-CoA + NADH + H+ (R04748, EC 1.1.1.211, 1.1.1.35). Catalysed by enoyl-CoA hydratase/3-hydroxyacyl-CoA dehydrogenase: AIM1, 109807955, 109809413.
24. 3-Oxohexanoyl-CoA <=> Butanoyl-CoA + Acetyl-CoA. Acetyl-CoA + Butanoyl-CoA <=> CoA + 3-Oxohexanoyl-CoA (R01177, EC 2.3.1.16, 2.3.1.9). Catalysed by acetyl-CoA C-acetyltransferase: 109811393, 109814357; acetyl-CoA acyltransferase 1: 109800286, 109812354.
25. Butanoyl-CoA <=> Crotonoyl-CoA. Butanoyl-CoA + FAD <=> FADH2 + Crotonoyl-CoA (R01175, EC 1.3.3.6, 1.3.8.7). Catalysed by acyl-CoA oxidase: 109800244, 109809855, 109810587, 109813631, ACX4, ACX2; acyl-CoA dehydrogenase: IBR3.
26. Crotonoyl-CoA <=> (S)-3-Hydroxybutanoyl-CoA. (S)-3-Hydroxybutanoyl-CoA <=> Crotonoyl-CoA + H2O (R03026, EC 4.2.1.17). Catalysed by enoyl-CoA hydratase: ECHIA; enoyl-CoA hydratase/3-hydroxyacyl-CoA dehydrogenase: AIM1, 109807955, 109809413.
27. (S)-3-Hydroxybutanoyl-CoA <=> Acetoacetyl-CoA. (S)-3-Hydroxybutanoyl-CoA + NAD+ <=> Acetoacetyl-CoA + NADH + H+ (R01975, EC 1.1.1.35). Catalysed by enoyl-CoA hydratase/3-hydroxyacyl-CoA dehydrogenase: AIM1, 109807955, 109809413.
28. Acetoacetyl-CoA <=> Acetyl-CoA. 2 Acetyl-CoA <=> CoA + Acetoacetyl-CoA (R00238, EC 2.3.1.16, 2.3.1.9). Catalysed by acetyl-CoA C-acetyltransferase: 109811393, 109814357; acetyl-CoA acyltransferase 1: 109800286, 109812354.

## Phytosterol biosynthesis, squalene 2,3-epoxide => campesterol/sitosterol (module M00917, complete in this genome)
1. (S)-2,3-Epoxysqualene <=> Cycloartenol (R03200, EC 5.4.99.8). Catalysed by cycloartenol synthase: CAS1 (109804013), 109804016.
2. Cycloartenol <=> 24-Methylidenecycloartanol. Cycloartenol + S-Adenosyl-L-methionine <=> 24-Methylidenecycloartanol + S-Adenosyl-L-homocysteine (R07481, EC 2.1.1.41). Catalysed by sterol 24-C-methyltransferase: 109799147, 109806010.
3. 24-Methylidenecycloartanol <=> 3beta-Hydroxy-4beta,14alpha-dimethyl-9beta,19-cyclo-5alpha-ergost-24(24(1))-en-4alpha-carboxylate. 24-Methylidenecycloartanol + 6 Ferrocytochrome b5 + 3 Oxygen + 6 H+ <=> 3beta-Hydroxy-4beta,14alpha-dimethyl-9beta,19-cyclo-5alpha-ergost-24(24(1))-en-4alpha-carboxylate + 6 Ferricytochrome b5 + 4 H2O (R12377, EC 1.14.18.10). Catalysed by plant 4,4-dimethylsterol C-4alpha-methyl-monooxygenase: 109802330, 109809965.
4. 3beta-Hydroxy-4beta,14alpha-dimethyl-9beta,19-cyclo-5alpha-ergost-24(24(1))-en-4alpha-carboxylate <=> Cycloeucalenone. 3beta-Hydroxy-4beta,14alpha-dimethyl-9beta,19-cyclo-5alpha-ergost-24(24(1))-en-4alpha-carboxylate + NAD+ <=> Cycloeucalenone + NADH + CO2 + H+ (R12371, EC 1.1.1.418). Catalysed by plant 3beta-hydroxysteroid-4alpha-carboxylate 3-dehydrogenase: 109791368, 109801541.
5. Cycloeucalenone <=> Cycloeucalenol. Reaction R12399. No gene is listed for this step.
6. Cycloeucalenol <=> Obtusifoliol (R03775, EC 5.5.1.9). Catalysed by cycloeucalenol cycloisomerase: CPI1 (109797244).
7. Obtusifoliol <=> 4alpha-Methyl-5alpha-ergosta-8,14,24(28)-trien-3beta-ol. Obtusifoliol + 3 [Reduced NADPH---hemoprotein reductase] + 3 Oxygen <=> 4alpha-Methyl-5alpha-ergosta-8,14,24(28)-trien-3beta-ol + Formate + 3 [Oxidized NADPH---hemoprotein reductase] + 4 H2O (R05731, EC 1.14.14.154). Catalysed by sterol 14alpha-demethylase: 109788471.
8. 4alpha-Methyl-5alpha-ergosta-8,14,24(28)-trien-3beta-ol <=> 4alpha-Methylfecosterol. 4alpha-Methyl-5alpha-ergosta-8,14,24(28)-trien-3beta-ol + NADPH + H+ <=> 4alpha-Methylfecosterol + NADP+ (R07483, EC 1.3.1.70). Catalysed by Delta14-sterol reductase: FK (109795498).
9. 4alpha-Methylfecosterol <=> 24-Methylenelophenol (R07484, EC 5.3.3.5). Catalysed by cholestenol Delta-isomerase: HYD1 (109818254).
10. 24-Methylenelophenol <=> 24-Ethylidenelophenol. S-Adenosyl-L-methionine + 24-Methylenelophenol <=> S-Adenosyl-L-homocysteine + 24-Ethylidenelophenol (R05776, EC 2.1.1.143). Catalysed by 24-methylenesterol C-methyltransferase: 109802073.
11. 24-Ethylidenelophenol <=> 4alpha-Carboxy-stigmasta-7,24(24(1))-dien-3beta-ol. 24-Ethylidenelophenol + 6 Ferrocytochrome b5 + 3 Oxygen + 6 H+ <=> 4alpha-Carboxy-stigmasta-7,24(24(1))-dien-3beta-ol + 6 Ferricytochrome b5 + 4 H2O (R12379, EC 1.14.18.11). Catalysed by plant 4alpha-monomethylsterol monooxygenase: 109801255, 109801590.
12. 4alpha-Carboxy-stigmasta-7,24(24(1))-dien-3beta-ol <=> Avenastenone. 4alpha-Carboxy-stigmasta-7,24(24(1))-dien-3beta-ol + NAD+ <=> Avenastenone + NADH + CO2 + H+ (R12376, EC 1.1.1.418). Catalysed by plant 3beta-hydroxysteroid-4alpha-carboxylate 3-dehydrogenase: 109791368, 109801541.
13. Avenastenone <=> Delta7-Avenasterol. Reaction R12401. No gene is listed for this step.
14. Delta7-Avenasterol <=> 5-Dehydroavenasterol. Delta7-Avenasterol + 2 Ferrocytochrome b5 + Oxygen + 2 H+ <=> 5-Dehydroavenasterol + 2 Ferricytochrome b5 + 2 H2O (R07486, EC 1.14.19.20). Catalysed by Delta7-sterol 5-desaturase: 109791074.
15. 5-Dehydroavenasterol <=> Isofucosterol (R07487, EC 1.3.1.21). Catalysed by 7-dehydrocholesterol reductase: DWF5 (109807985).
16. Isofucosterol <=> beta-Sitosterol. Isofucosterol + NADPH + H+ <=> beta-Sitosterol + NADP+ (R07488, EC 1.3.1.-). Catalysed by Delta24-sterol reductase: DWF1 (109798769).
17. From the product of step 9: 24-Methylenelophenol <=> 3beta-Hydroxyergosta-7,24(24(1))-dien-4alpha-carboxylate. 24-Methylenelophenol + 6 Ferrocytochrome b5 + 3 Oxygen + 6 H+ <=> 3beta-Hydroxyergosta-7,24(24(1))-dien-4alpha-carboxylate + 6 Ferricytochrome b5 + 4 H2O (R12378, EC 1.14.18.11). Catalysed by plant 4alpha-monomethylsterol monooxygenase: 109801255, 109801590.
18. 3beta-Hydroxyergosta-7,24(24(1))-dien-4alpha-carboxylate <=> Episterone. 3beta-Hydroxyergosta-7,24(24(1))-dien-4alpha-carboxylate + NAD+ <=> Episterone + NADH + CO2 + H+ (R12375, EC 1.1.1.418). Catalysed by plant 3beta-hydroxysteroid-4alpha-carboxylate 3-dehydrogenase: 109791368, 109801541.
19. Episterone <=> Episterol. Reaction R12400. No gene is listed for this step.
20. Episterol <=> 5-Dehydroepisterol. Episterol + 2 Ferrocytochrome b5 + Oxygen + 2 H+ <=> 5-Dehydroepisterol + 2 Ferricytochrome b5 + 2 H2O (R07491, EC 1.14.19.20). Catalysed by Delta7-sterol 5-desaturase: 109791074.
21. 5-Dehydroepisterol <=> 24-Methylenecholesterol (R07492, EC 1.3.1.21). Catalysed by 7-dehydrocholesterol reductase: DWF5.
22. 24-Methylenecholesterol <=> Campesterol. 24-Methylenecholesterol + NADPH + H+ <=> Campesterol + NADP+ (R07493, EC 1.3.1.-). Catalysed by Delta24-sterol reductase: DWF1.

## Jasmonic acid biosynthesis (module M00113, complete in this genome)
1. (9Z,12Z,15Z)-Octadecatrienoic acid <=> 13(S)-HPOT. (9Z,12Z,15Z)-Octadecatrienoic acid + Oxygen <=> 13(S)-HPOT (R07869, EC 1.13.11.12). Catalysed by lipoxygenase: 109789563, 109791111, 109795078, 109797325, 109798367, 109798417, 109801182, 109810207, LOX6 (109810726), LOX3 (109812601).
2. 13(S)-HPOT <=> (9Z,15Z)-(13S)-12,13-Epoxyoctadeca-9,11,15-trienoic acid. 13(S)-HPOT <=> (9Z,15Z)-(13S)-12,13-Epoxyoctadeca-9,11,15-trienoic acid + H2O (R07863, EC 4.2.1.92). Catalysed by hydroperoxide dehydratase: 109790968, 109800624, 109800937, 109815206.
3. (9Z,15Z)-(13S)-12,13-Epoxyoctadeca-9,11,15-trienoic acid <=> (9S,13S,15Z)-12-Oxophyto-10,15-dienoate (R03402, EC 5.3.99.6). Catalysed by allene oxide cyclase: 109789811, 109802291, AOC4 (109807875).
4. (9S,13S,15Z)-12-Oxophyto-10,15-dienoate <=> (9S,13S,15Z)-12-Oxo-10,11-dihydrophyto-15-enoate. (9S,13S,15Z)-12-Oxo-10,11-dihydrophyto-15-enoate + NADP+ <=> (9S,13S,15Z)-12-Oxophyto-10,15-dienoate + NADPH + H+ (R03401, EC 1.3.1.42). Catalysed by 12-oxophytodienoic acid reductase: 109794076, 109800647, 109802084, 109807922, 109808134, 109810855.
5. (9S,13S,15Z)-12-Oxo-10,11-dihydrophyto-15-enoate <=> OPC8-CoA. ATP + (9S,13S,15Z)-12-Oxo-10,11-dihydrophyto-15-enoate + CoA <=> AMP + Diphosphate + OPC8-CoA (R07887, EC 6.2.1.-). Catalysed by OPC-8:0 CoA ligase 1: 109800618, 109805054.
6. OPC8-CoA <=> trans-2-Enoyl-OPC8-CoA. OPC8-CoA + FAD <=> trans-2-Enoyl-OPC8-CoA + FADH2 (R07888, EC 1.3.3.6). Catalysed by acyl-CoA oxidase: 109800244, 109809855, 109810587, 109813631, ACX4, ACX2.
7. trans-2-Enoyl-OPC8-CoA => 3-Oxo-OPC8-CoA. 3-Hydroxy-OPC8-CoA <=> trans-2-Enoyl-OPC8-CoA + H2O (R07889, EC 4.2.1.17). Catalysed by enoyl-CoA hydratase/3-hydroxyacyl-CoA dehydrogenase: AIM1, 109807955, 109809413. Alternatively: 3-Hydroxy-OPC8-CoA + NAD+ <=> 3-Oxo-OPC8-CoA + NADH + H+ (R07890, EC 1.1.1.211, 1.1.1.35). Catalysed by enoyl-CoA hydratase/3-hydroxyacyl-CoA dehydrogenase: AIM1, 109807955, 109809413.
8. 3-Oxo-OPC8-CoA <=> OPC6-CoA. OPC6-CoA + Acetyl-CoA <=> CoA + 3-Oxo-OPC8-CoA (R07891, EC 2.3.1.16). Catalysed by acetyl-CoA acyltransferase 1: 109800286, 109812354.
9. OPC6-CoA <=> trans-2-Enoyl-OPC6-CoA. OPC6-CoA + FAD <=> trans-2-Enoyl-OPC6-CoA + FADH2 (R07892, EC 1.3.3.6). Catalysed by acyl-CoA oxidase: 109800244, 109809855, 109810587, 109813631, ACX4, ACX2.
10. trans-2-Enoyl-OPC6-CoA => 3-Oxo-OPC6-CoA. 3-Hydroxy-OPC6-CoA <=> trans-2-Enoyl-OPC6-CoA + H2O (R07893, EC 4.2.1.17). Catalysed by enoyl-CoA hydratase/3-hydroxyacyl-CoA dehydrogenase: AIM1, 109807955, 109809413. Alternatively: 3-Hydroxy-OPC6-CoA + NAD+ <=> 3-Oxo-OPC6-CoA + NADH + H+ (R07894, EC 1.1.1.211, 1.1.1.35). Catalysed by enoyl-CoA hydratase/3-hydroxyacyl-CoA dehydrogenase: AIM1, 109807955, 109809413.
11. 3-Oxo-OPC6-CoA <=> OPC4-CoA. OPC4-CoA + Acetyl-CoA <=> CoA + 3-Oxo-OPC6-CoA (R07895, EC 2.3.1.16). Catalysed by acetyl-CoA acyltransferase 1: 109800286, 109812354.
12. OPC4-CoA <=> trans-2-Enoyl-OPC4-CoA. OPC4-CoA + FAD <=> trans-2-Enoyl-OPC4-CoA + FADH2 (R07896, EC 1.3.3.6). Catalysed by acyl-CoA oxidase: 109800244, 109809855, 109810587, 109813631, ACX4, ACX2.
13. trans-2-Enoyl-OPC4-CoA => 3-Oxo-OPC4-CoA. 3-Hydroxy-OPC4-CoA <=> trans-2-Enoyl-OPC4-CoA + H2O (R07897, EC 4.2.1.17). Catalysed by enoyl-CoA hydratase/3-hydroxyacyl-CoA dehydrogenase: AIM1, 109807955, 109809413. Alternatively: 3-Hydroxy-OPC4-CoA + NAD+ <=> 3-Oxo-OPC4-CoA + NADH + H+ (R07898, EC 1.1.1.211, 1.1.1.35). Catalysed by enoyl-CoA hydratase/3-hydroxyacyl-CoA dehydrogenase: AIM1, 109807955, 109809413.
14. 3-Oxo-OPC4-CoA <=> (+)-7-Isojasmonic acid CoA. (+)-7-Isojasmonic acid CoA + Acetyl-CoA <=> CoA + 3-Oxo-OPC4-CoA (R07899, EC 2.3.1.16). Catalysed by acetyl-CoA acyltransferase 1: 109800286, 109812354.
15. (+)-7-Isojasmonic acid CoA <=> (+)-7-Isojasmonic acid. Reaction R07902. No gene is listed for this step.

## N-glycan precursor biosynthesis (module M00055, complete in this genome)
1. Dolichyl phosphate <=> N-Acetyl-D-glucosaminyldiphosphodolichol. UDP-N-acetyl-alpha-D-glucosamine + Dolichyl phosphate <=> UMP + N-Acetyl-D-glucosaminyldiphosphodolichol (R05969, EC 2.7.8.15). Catalysed by UDP-N-acetylglucosamine--dolichyl-phosphate N-acetylglucosaminephosphotransferase: 109804673.
2. N-Acetyl-D-glucosaminyldiphosphodolichol <=> N,N'-Chitobiosyldiphosphodolichol. UDP-N-acetyl-D-glucosamine + N-Acetyl-D-glucosaminyldiphosphodolichol <=> UDP + N,N'-Chitobiosyldiphosphodolichol (R05970, EC 2.4.1.141). Catalysed by beta-1,4-N-acetylglucosaminyltransferase: 109790873; beta-1,4-N-acetylglucosaminyltransferase: 109788374.
3. N,N'-Chitobiosyldiphosphodolichol <=> (GlcNAc)2 (Man)1 (PP-Dol)1. GDP-D-mannose + N,N'-Chitobiosyldiphosphodolichol <=> GDP + G00003 (R05972, EC 2.4.1.142). Catalysed by beta-1,4-mannosyltransferase: 109813598.
4. (GlcNAc)2 (Man)1 (PP-Dol)1 <=> (GlcNAc)2 (Man)2 (PP-Dol)1. GDP-D-mannose + G00003 <=> GDP + G00004 (R05973, EC 2.4.1.132). Catalysed by alpha-1,3/alpha-1,6-mannosyltransferase: 109811934.
5. (GlcNAc)2 (Man)2 (PP-Dol)1 <=> (GlcNAc)2 (Man)3 (PP-Dol)1. GDP-D-mannose + G00004 <=> GDP + G00005 (R06238, EC 2.4.1.257). Catalysed by alpha-1,3/alpha-1,6-mannosyltransferase: 109811934.
6. (GlcNAc)2 (Man)3 (PP-Dol)1 <=> (GlcNAc)2 (Man)4 (PP-Dol)1. G00005 + GDP-D-mannose <=> G10526 + GDP (R06127, EC 2.4.1.131). Catalysed by alpha-1,2-mannosyltransferase: LEW3 (109816395).
7. (GlcNAc)2 (Man)4 (PP-Dol)1 <=> (GlcNAc)2 (Man)5 (PP-Dol)1. G10526 + GDP-D-mannose <=> G00006 + GDP (R06128, EC 2.4.1.131). Catalysed by alpha-1,2-mannosyltransferase: LEW3.
8. (GlcNAc)2 (Man)5 (PP-Dol)1 <=> (GlcNAc)2 (Man)6 (PP-Dol)1. Dolichyl phosphate D-mannose + G00006 <=> Dolichyl phosphate + G10595 (R06258, EC 2.4.1.258). Catalysed by alpha-1,3-mannosyltransferase: ALG3 (109812263).
9. (GlcNAc)2 (Man)6 (PP-Dol)1 <=> (GlcNAc)2 (Man)7 (PP-Dol)1. Dolichyl phosphate D-mannose + G10595 <=> Dolichyl phosphate + G10596 (R06259, EC 2.4.1.259). Catalysed by alpha-1,2-mannosyltransferase: EBS3 (109811932).
10. (GlcNAc)2 (Man)7 (PP-Dol)1 <=> (GlcNAc)2 (Man)8 (PP-Dol)1. Dolichyl phosphate D-mannose + G10596 <=> Dolichyl phosphate + G10597 (R06260, EC 2.4.1.260). Catalysed by alpha-1,6-mannosyltransferase: ALG12 (109818826).
11. (GlcNAc)2 (Man)8 (PP-Dol)1 <=> (GlcNAc)2 (Man)9 (PP-Dol)1. Dolichyl phosphate D-mannose + G10597 <=> Dolichyl phosphate + G00007 (R06261, EC 2.4.1.261). Catalysed by alpha-1,2-mannosyltransferase: EBS3.
12. From the substrate of step 1: Dolichyl phosphate <=> Dolichyl beta-D-glucosyl phosphate. UDP-glucose + Dolichyl phosphate <=> UDP + Dolichyl beta-D-glucosyl phosphate (R01005, EC 2.4.1.117). Catalysed by dolichyl-phosphate beta-glucosyltransferase: 109802432.
13. Dolichyl beta-D-glucosyl phosphate + (GlcNAc)2 (Man)9 (PP-Dol)1 <=> (Glc)1 (GlcNAc)2 (Man)9 (PP-Dol)1. Dolichyl D-glucosyl phosphate + G00007 <=> Dolichyl phosphate + G10598 (R06262, EC 2.4.1.267). Catalysed by alpha-1,3-glucosyltransferase: 109807934.
14. (Glc)1 (GlcNAc)2 (Man)9 (PP-Dol)1 <=> (Glc)2 (GlcNAc)2 (Man)9 (PP-Dol)1. Dolichyl D-glucosyl phosphate + G10598 <=> Dolichyl phosphate + G10599 (R06263, EC 2.4.1.265). Catalysed by alpha-1,3-glucosyltransferase: 109819271.
15. (Glc)2 (GlcNAc)2 (Man)9 (PP-Dol)1 <=> (Glc)3 (GlcNAc)2 (Man)9 (PP-Dol)1. Dolichyl D-glucosyl phosphate + G10599 <=> Dolichyl phosphate + G00008 (R06264, EC 2.4.1.256). Catalysed by alpha-1,2-glucosyltransferase: ALG10 (109791189).

## Reductive pentose phosphate cycle (Calvin cycle) (module M00165, complete in this genome)
1. CO2 + D-Ribulose 1,5-bisphosphate <=> 3-Phospho-D-glycerate. D-Ribulose 1,5-bisphosphate + CO2 + H2O <=> 2 3-Phospho-D-glycerate (R00024, EC 4.1.1.39). Catalysed by ribulose-bisphosphate carboxylase large chain: rbcL (29293612); ribulose-bisphosphate carboxylase small chain: 109804839, 109808049, 109809089.
2. 3-Phospho-D-glycerate <=> 3-Phospho-D-glyceroyl phosphate. ATP + 3-Phospho-D-glycerate <=> ADP + 3-Phospho-D-glyceroyl phosphate (R01512, EC 2.7.2.3). Catalysed by phosphoglycerate kinase: 109792930, 109792931, 109813257.
